Pentose phosphate pathway in an organism or community that the file does not name
Subsystem of SRR9275225.asm1 (Gibbons-Lab/2021_microbiome_course_data), a genome-scale metabolic model of an organism or community that the file does not name. It holds 14 reactions and 12 genes.
The model file names no subsystems; reactions are grouped by the subsystem or pathway that their identifiers have in BiGG, VMH, KEGG or MetaCyc, so a group may be only a fragment of its pathway.

1. Sedoheptulose 1,7-bisphosphate D-glyceraldehyde-3-phosphate-lyase, EC 4.1.2.13
   Sedoheptulose 1,7-bisphosphate <-> Dihydroxyacetone phosphate + D-Erythrose 4-phosphate  (cytosol)
   Genes: k141_63_75

2. Transaldolase, EC 2.2.1.2
   Glyceraldehyde 3-phosphate + Sedoheptulose 7-phosphate <-> D-Erythrose 4-phosphate + D-Fructose 6-phosphate  (cytosol)
   Genes: k141_16_47

3. Transketolase, EC 2.2.1.1
   D-Erythrose 4-phosphate + D-Xylulose 5-phosphate <-> D-Fructose 6-phosphate + Glyceraldehyde 3-phosphate  (cytosol)
   Genes: k141_16_46

4. Transketolase, EC 2.2.1.1
   Alpha-D-Ribose 5-phosphate + D-Xylulose 5-phosphate <-> Glyceraldehyde 3-phosphate + Sedoheptulose 7-phosphate  (cytosol)
   Genes: k141_16_46

5. Glucose 6-phosphate dehydrogenase, EC 1.1.1.363, 1.1.1.49
   D-Glucose 6-phosphate + NADP+ <-> 6-phospho-D-glucono-1,5-lactone + H+ + NADPH  (cytosol)
   Genes: k141_36_99

6. 6-phosphogluconolactonase, EC 3.1.1.31
   6-phospho-D-glucono-1,5-lactone + H2O -> 6-Phospho-D-gluconate + H+  (cytosol)
   Genes: k141_36_101 or k141_36_99 or k141_72_138

7. 6-phosphogluconate dehydratase, EC 4.2.1.12
   6-Phospho-D-gluconate -> 2-Dehydro-3-deoxy-D-gluconate 6-phosphate + H2O  (cytosol)
   Genes: k141_9_6

8. 2-dehydro-3-deoxy-phosphogluconate aldolase, EC 4.1.2.14, 4.1.2.55
   2-Dehydro-3-deoxy-D-gluconate 6-phosphate -> Glyceraldehyde 3-phosphate + Pyruvate  (cytosol)

9. Phosphogluconate dehydrogenase, EC 1.1.1.351, 1.1.1.44
   6-Phospho-D-gluconate + NADP+ -> CO2 + NADPH + D-Ribulose 5-phosphate  (cytosol)
   Genes: k141_36_102

10. Ribulose 5-phosphate 3-epimerase, EC 5.1.3.1
   D-Ribulose 5-phosphate <-> D-Xylulose 5-phosphate  (cytosol)
   Genes: k141_7_12

11. Phosphoketolase (xylulose-5-phosphate utilizing)
   Phosphate + D-Xylulose 5-phosphate -> Acetyl phosphate + Glyceraldehyde 3-phosphate + H2O  (cytosol)
   Genes: k141_3_21

12. Ribose-5-phosphate isomerase, EC 5.3.1.6
   Alpha-D-Ribose 5-phosphate <-> D-Ribulose 5-phosphate  (cytosol)
   Genes: k141_24_110

13. Glucose 6 phosphate isomerase, EC 5.1.3.15, 5.3.1.9
   D-Glucose 6-phosphate <-> Beta D glucose 6 phosphate  (cytosol)
   Genes: k141_37_28

14. Beta-D-Glucose-6-phosphate NADP+ 1-oxoreductase, EC 1.1.1.363, 1.1.1.49
   Beta D glucose 6 phosphate + NADP+ -> 6-phospho-D-glucono-1,5-lactone + H+ + NADPH  (cytosol)
   Genes: k141_36_99